AGORA2 Escherichia coli NA114: ROS detoxification
Organism: Escherichia coli NA114
3 reactions and 8 genes.

reaction | equation | compartment | EC | gene rule | PMID
Superoxide Dismutase | 2 H+ + 2 superoxide -> Hydrogen peroxide + O2 | cytosol | 1.15.1.1 | ECNA114_RS24520 or ECNA114_RS04300 or ECNA114_RS04255 or WP_001296099.1 | -
hydrogen peroxide reductase (thioredoxin) | Hydrogen peroxide + Reduced thioredoxin -> 2 H2O + Oxidized thioredoxin | cytosol | 1.11.1.7 | WP_001267177.1 or ECNA114_RS22080 | -
Hydrogen-Peroxide:Hydrogen-Peroxide Oxidoreductase Ec:1.11.1.6 | 2 Hydrogen peroxide -> 2 H2O + O2 | cytosol | 1.11.1.6 | (ECNA114_RS04705 or ECNA114_RS24040) or (ECNA114_RS24040 or ECNA114_RS04705) | -